Geraniol degradation in Pseudomonas aeruginosa
Subsystem of Pseudomonas_aeruginosa_M55212_SEED_model (liaochen1988/Source_code_for_Pseudomonas_Metabolomics_Paper), a genome-scale metabolic model of Pseudomonas aeruginosa. It holds 4 reactions and 6 genes.
The model file names no subsystems; reactions are grouped by the subsystem or pathway that their identifiers have in BiGG, VMH, KEGG or MetaCyc, so a group may be only a fragment of its pathway.

1. rxn07875, EC 1.2.1.-, 1.2.1.86
   H2O + NAD + Geranial <-> NADH + 2 H+ + Geranic acid  (cytosol_0)
   Genes: fig|287.6624.peg.2053

2. rxn07876, EC 1.2.1.-
   H2O + NAD + (R)-(+)-Citronellal <-> NADH + 2 H+ + Citronellate  (cytosol_0)
   Genes: fig|287.6624.peg.2053

3. rxn07885, EC 1.2.1.-
   H2O + NAD + (S)-(-)-Citronellal <-> NADH + 2 H+ + Citronellate  (cytosol_0)
   Genes: fig|287.6624.peg.2053

4. 3-hydroxy-5-methylhex-4-enoyl-CoA:NAD+ oxidoreductase, EC 1.1.1.35
   NAD + 3-Hydroxy-5-methylhex-4-enoyl-CoA <-> NADH + H+ + 5-Methyl-3-oxo-4-hexenoyl-CoA  (cytosol_0)
   Genes: fig|287.6624.peg.5450 or fig|287.6624.peg.6617 or fig|287.6624.peg.4496 or fig|287.6624.peg.2159 or fig|287.6624.peg.4382

Genes: fig|287.6624.peg.2053, fig|287.6624.peg.5450, fig|287.6624.peg.6617, fig|287.6624.peg.4496, fig|287.6624.peg.2159, fig|287.6624.peg.4382